One subsystem of SRR9220025.asm1 (Gibbons-Lab/2021_microbiome_course_data), a genome-scale metabolic model of an organism or community that the file does not name: 8 reactions and 2 genes.
The model file names no subsystems; reactions are grouped by the subsystem or pathway that their identifiers have in BiGG, VMH, KEGG or MetaCyc, so a group may be only a fragment of its pathway.

1. FAO10
   ATP + 9 CoA + 7 FAD + 8 H2O + 8 NAD+ + Octadecenoate (n-C18:1) => 9 Acetyl-CoA + AMP + 7 FADH2 + 8 H+ + 8 NADH + Diphosphate  (cytosol)
   Genes: k141_53_3
   MetaNetX MNXR99246

2. FAO11
   ATP + 8 CoA + 6 FAD + 7 H2O + Hexadecenoate (n-C16:1) + 7 NAD+ => 8 Acetyl-CoA + AMP + 6 FADH2 + 7 H+ + 7 NADH + Diphosphate  (cytosol)
   Genes: k141_53_3
   MetaNetX MNXR99247

3. Fatty acid oxidation (n-C16:0)
   ATP + 8 CoA + 7 FAD + 7 H2O + Hexadecanoate (n-C16:0) + 7 NAD+ => 8 Acetyl-CoA + AMP + 7 FADH2 + 7 H+ + 7 NADH + Diphosphate  (cytosol)
   Genes: k141_53_3
   MetaNetX MNXR99257

4. Fatty acid oxidation (octadecanoate)
   ATP + 9 CoA + 8 FAD + 8 H2O + 8 NAD+ + Octadecanoate (n-C18:0) => 9 Acetyl-CoA + AMP + 8 FADH2 + 8 H+ + 8 NADH + Diphosphate  (cytosol)
   Genes: k141_53_3
   MetaNetX MNXR99259

5. Fatty acid synthase  n C100, EC 2.3.1.85
   3 H+ + Malonyl CoA + 2 NADPH + Octanoate (n-C8:0) => CO2 + CoA + Decanoate (n-C10:0) + H2O + 2 NADP+  (cytosol)
   MetaNetX MNXR99382

6. Fatty acid synthase  n C120, EC 2.3.1.85
   Decanoate (n-C10:0) + 3 H+ + Malonyl CoA + 2 NADPH => CO2 + CoA + Dodecanoate (n-C12:0) + H2O + 2 NADP+  (cytosol)
   MetaNetX MNXR99386

7. Fatty acid synthase  n C140, EC 2.3.1.85
   Dodecanoate (n-C12:0) + 3 H+ + Malonyl CoA + 2 NADPH => CO2 + CoA + H2O + 2 NADP+ + Tetradecanoate (n-C14:0)  (cytosol)
   Genes: k141_7_15
   MetaNetX MNXR99390

8. Fatty acid oxidation (tetradecanoate)
   ATP + 7 CoA + 6 FAD + 6 H2O + 6 NAD+ + Tetradecanoate (n-C14:0) => 7 Acetyl-CoA + AMP + 6 FADH2 + 6 H+ + 6 NADH + Diphosphate  (cytosol)
   Genes: k141_53_3
   MetaNetX MNXR99245

Genes: k141_53_3, k141_7_15

Subsystem: Fatty Acid Metabolism